A KEGG organism pathway
Organism: Anaeromyxobacter dehalogenans 2CP-C (Prokaryotes > Bacteria > Myxococcota > Anaeromyxobacter) (part 4 of 7)
Projected from a reference pathway through KEGG orthologs, so not all of it need apply to this organism.

Reaction sequence 53 (genes listed for only part of it):
Step 6: 2-C-Methyl-D-erythritol 2,4-cyclodiphosphate <=> 1-Hydroxy-2-methyl-2-butenyl 4-diphosphate. 2-C-Methyl-D-erythritol 2,4-cyclodiphosphate + 2 Reduced ferredoxin <=> 1-Hydroxy-2-methyl-2-butenyl 4-diphosphate + H2O + 2 Oxidized ferredoxin (R08689, EC 1.17.7.1). Catalysed by (E)-4-hydroxy-3-methylbut-2-enyl-diphosphate synthase: Adeh_3949. Alternatively: 1-Hydroxy-2-methyl-2-butenyl 4-diphosphate + H2O + Oxidized flavodoxin <=> 2-C-Methyl-D-erythritol 2,4-cyclodiphosphate + Reduced flavodoxin (R10859, EC 1.17.7.3). Catalysed by (E)-4-hydroxy-3-methylbut-2-enyl-diphosphate synthase: Adeh_3949.
Step 7: 1-Hydroxy-2-methyl-2-butenyl 4-diphosphate <=> Isopentenyl diphosphate. 1-Hydroxy-2-methyl-2-butenyl 4-diphosphate + 2 Reduced ferredoxin + 2 H+ <=> Isopentenyl diphosphate + 2 Oxidized ferredoxin + H2O (R05884, EC 1.17.7.4). Catalysed by 4-hydroxy-3-methylbut-2-en-1-yl diphosphate reductase: Adeh_1519.
Step 8: Isopentenyl diphosphate <=> Dimethylallyl diphosphate. Reaction R01123. No gene is listed for this step.

Reaction sequence 54 (genes listed for only part of it):
Step 1: L-Glutamyl-tRNA(Glu) <=> (S)-4-Amino-5-oxopentanoate. Reaction R04109 (Adeh_1994, Adeh_2493), as in step 2 of reaction sequence 6.
Step 2: (S)-4-Amino-5-oxopentanoate <=> 5-Aminolevulinate. Reaction R02272 (Adeh_4344), as in step 3 of reaction sequence 6.
Step 3: 5-Aminolevulinate <=> Porphobilinogen. Reaction R00036 (Adeh_2452), as in step 4 of reaction sequence 6.
Step 4: Porphobilinogen <=> Hydroxymethylbilane. Reaction R00084 (Adeh_2492), as in step 5 of reaction sequence 6.
Step 5: Hydroxymethylbilane <=> Uroporphyrinogen III. Reaction R03165 (Adeh_2491), as in step 6 of reaction sequence 6.
Step 6: Uroporphyrinogen III <=> Coproporphyrinogen III. Reaction R03197 (Adeh_1088), as in step 7 of reaction sequence 6.
Step 7: Coproporphyrinogen III <=> Coproporphyrin III. Coproporphyrinogen III + 3 Oxygen <=> Coproporphyrin III + 3 Hydrogen peroxide (R04178, EC 1.3.3.15). Catalysed by protoporphyrinogen/coproporphyrinogen III oxidase: Adeh_0584.
Step 8: Coproporphyrin III <=> Fe-coproporphyrin III. Fe-coproporphyrin III + 2 H+ <=> Coproporphyrin III + Fe2+ (R11329, EC 4.99.1.9). Catalysed by protoporphyrin/coproporphyrin ferrochelatase: Adeh_1090.
Step 9: Fe-coproporphyrin III <=> Heme. Reaction R11522. No gene is listed for this step.

Reaction sequence 55:
Step 1: L-Glutamine <=> Carbamoyl phosphate. 2 ATP + L-Glutamine + HCO3- + H2O <=> 2 ADP + Orthophosphate + L-Glutamate + Carbamoyl phosphate (R00575, EC 6.3.5.5). Catalysed by carbamoyl-phosphate synthase large subunit: Adeh_1729, Adeh_3514; carbamoyl-phosphate synthase small subunit: Adeh_1620.
Step 2: Carbamoyl phosphate <=> N-Carbamoyl-L-aspartate. Carbamoyl phosphate + L-Aspartate <=> Orthophosphate + N-Carbamoyl-L-aspartate (R01397, EC 2.1.3.2). Catalysed by aspartate carbamoyltransferase catalytic subunit: Adeh_1618.
Step 3: N-Carbamoyl-L-aspartate <=> (S)-Dihydroorotate. (S)-Dihydroorotate + H2O <=> N-Carbamoyl-L-aspartate (R01993, EC 3.5.2.3). Catalysed by dihydroorotase: Adeh_1619.
Step 4: (S)-Dihydroorotate <=> Orotate. (S)-Dihydroorotate + Fumarate <=> Orotate + Succinate (R01867, EC 1.3.98.1). Catalysed by dihydroorotate dehydrogenase (fumarate): Adeh_0762. Alternatively: (S)-Dihydroorotate + Quinone <=> Orotate + Hydroquinone (R01868, EC 1.3.5.2). Catalysed by dihydroorotate dehydrogenase: Adeh_1294.
Step 5: Orotate + 5-Phospho-alpha-D-ribose 1-diphosphate <=> Orotidine 5'-phosphate. Orotidine 5'-phosphate + Diphosphate <=> Orotate + 5-Phospho-alpha-D-ribose 1-diphosphate (R01870, EC 2.4.2.10). Catalysed by orotate phosphoribosyltransferase: Adeh_3568.
Step 6: Orotidine 5'-phosphate <=> UMP. Orotidine 5'-phosphate <=> UMP + CO2 (R00965, EC 4.1.1.23). Catalysed by orotidine-5'-phosphate decarboxylase: Adeh_3945.

Reaction sequence 56 (genes listed for only part of it):
Step 1: Phosphoenolpyruvate + D-Erythrose 4-phosphate <=> 2-Dehydro-3-deoxy-D-arabino-heptonate 7-phosphate. Phosphoenolpyruvate + D-Erythrose 4-phosphate + H2O <=> 2-Dehydro-3-deoxy-D-arabino-heptonate 7-phosphate + Orthophosphate (R01826, EC 2.5.1.54). Catalysed by 3-deoxy-7-phosphoheptulonate synthase: Adeh_2108, Adeh_2954; 3-deoxy-7-phosphoheptulonate synthase: Adeh_4059.
Step 2: 2-Dehydro-3-deoxy-D-arabino-heptonate 7-phosphate <=> 3-Dehydroquinate. 2-Dehydro-3-deoxy-D-arabino-heptonate 7-phosphate <=> 3-Dehydroquinate + Orthophosphate (R03083, EC 4.2.3.4). Catalysed by 3-dehydroquinate synthase: Adeh_0188.
Step 3: 3-Dehydroquinate <=> 3-Dehydroshikimate. 3-Dehydroquinate <=> 3-Dehydroshikimate + H2O (R03084, EC 4.2.1.10). Catalysed by 3-dehydroquinate dehydratase II: Adeh_0189.
Step 4: 3-Dehydroshikimate <=> Shikimate. Reaction R02413. No gene is listed for this step.
Step 5: Shikimate <=> Shikimate 3-phosphate. ATP + Shikimate <=> ADP + Shikimate 3-phosphate (R02412, EC 2.7.1.71). Catalysed by shikimate kinase: Adeh_0187.
Step 6: Shikimate 3-phosphate <=> 5-O-(1-Carboxyvinyl)-3-phosphoshikimate. Phosphoenolpyruvate + Shikimate 3-phosphate <=> Orthophosphate + 5-O-(1-Carboxyvinyl)-3-phosphoshikimate (R03460, EC 2.5.1.19). Catalysed by 3-phosphoshikimate 1-carboxyvinyltransferase: Adeh_0184.
Step 7: 5-O-(1-Carboxyvinyl)-3-phosphoshikimate <=> Chorismate. 5-O-(1-Carboxyvinyl)-3-phosphoshikimate <=> Chorismate + Orthophosphate (R01714, EC 4.2.3.5). Catalysed by chorismate synthase: Adeh_0186.

Reaction sequence 57 (genes listed for only part of it):
Step 1: Glycine <=> L-Serine. 5,10-Methylenetetrahydrofolate + Glycine + H2O <=> Tetrahydrofolate + L-Serine (R00945, EC 2.1.2.1). Catalysed by glycine hydroxymethyltransferase: Adeh_2744.
Step 2: L-Serine <=> Hydroxypyruvate. L-Serine + Glyoxylate <=> Hydroxypyruvate + Glycine (R00588, EC 2.6.1.45). Catalysed by alanine-glyoxylate transaminase / serine-glyoxylate transaminase / serine-pyruvate transaminase: Adeh_2994.
Step 3: Hydroxypyruvate <=> D-Glycerate. D-Glycerate + NAD+ <=> Hydroxypyruvate + NADH + H+ (R01388, EC 1.1.1.26). Catalysed by glyoxylate reductase: Adeh_1858.
Step 4: D-Glycerate <=> 2-Phospho-D-glycerate. D-Glycerate + ATP <=> 2-Phospho-D-glycerate + ADP (R08572, EC 2.7.1.165). Catalysed by glycerate 2-kinase: Adeh_3968.
Step 5: 2-Phospho-D-glycerate <=> Phosphoenolpyruvate. Reaction R00658 (Adeh_1642), as in step 9 of reaction sequence 7.
Step 6: Phosphoenolpyruvate <=> Oxaloacetate. Reaction R00345. No gene is listed for this step.
Step 7: Oxaloacetate <=> (S)-Malate. Reaction R00342 (Adeh_1626, Adeh_2226), as in step 10 of reaction sequence 3.
Step 8: (S)-Malate <=> L-Malyl-CoA. Reaction R01256. No gene is listed for this step.
Step 9: L-Malyl-CoA <=> Glyoxylate. Reaction R00473. No gene is listed for this step.
Step 10: Glyoxylate <=> Glycine. Reaction R00588 (Adeh_2994), as in step 2 of reaction sequence 57.

Reaction sequence 58:
Step 1: UDP <=> dUDP. Reaction R02018 (Adeh_1613, Adeh_2484), as in step 7 of reaction sequence 50.
Step 2: dUDP <=> dUTP. Reaction R02331 (Adeh_1629), as in step 8 of reaction sequence 50.
Step 3: dUTP <=> dUMP. dUTP + H2O <=> dUMP + Diphosphate (R02100, EC 3.6.1.23). Catalysed by dUTP diphosphatase: Adeh_1108.
Step 4: dUMP <=> dTMP. 5,10-Methylenetetrahydrofolate + dUMP + NADPH + H+ <=> Tetrahydrofolate + dTMP + NADP+ (R06613, EC 2.1.1.148). Catalysed by thymidylate synthase (FAD): Adeh_1139.
Step 5: dTMP <=> dTDP. ATP + dTMP <=> ADP + dTDP (R02094, EC 2.7.4.9). Catalysed by dTMP kinase: Adeh_1721, Adeh_3313.
Step 6: dTDP <=> dTTP. ATP + dTDP <=> ADP + dTTP (R02093, EC 2.7.4.6). Catalysed by nucleoside-diphosphate kinase: Adeh_1629.

Reaction sequence 59 (genes listed for only part of it):
Step 1: AMP <=> IMP. Reaction R00181. No gene is listed for this step.
Step 2: IMP <=> Inosine. IMP + H2O <=> Inosine + Orthophosphate (R01126, EC 3.1.3.5). Catalysed by 5'/3'-nucleotidase: Adeh_0753; 5'-nucleotidase / UDP-sugar diphosphatase: Adeh_3107.
Step 3: From the substrate of step 1: AMP <=> Adenosine. AMP + H2O <=> Adenosine + Orthophosphate (R00183, EC 3.1.3.5). Catalysed by 5'/3'-nucleotidase: Adeh_0753; 5'-nucleotidase / UDP-sugar diphosphatase: Adeh_3107.
Step 4: Adenosine <=> Inosine. Adenosine + H2O <=> Inosine + Ammonia (R01560, EC 3.5.4.4). Catalysed by adenosine deaminase: Adeh_0098, Adeh_1249; purine-nucleoside/S-methyl-5'-thioadenosine phosphorylase / adenosine deaminase: Adeh_2703.
Step 5: Inosine <=> Hypoxanthine. Inosine + Orthophosphate <=> Hypoxanthine + alpha-D-Ribose 1-phosphate (R01863, EC 2.4.2.1). Catalysed by purine-nucleoside phosphorylase: Adeh_0618; purine-nucleoside phosphorylase: Adeh_2522; purine-nucleoside/S-methyl-5'-thioadenosine phosphorylase / adenosine deaminase: Adeh_2703.
Step 6: Hypoxanthine <=> Xanthine. Hypoxanthine + NAD+ + H2O <=> Xanthine + NADH + H+ (R01768, EC 1.17.1.4). Catalysed by xanthine dehydrogenase YagS FAD-binding subunit: Adeh_0339.
Step 7: Xanthine <=> Urate. Xanthine + NAD+ + H2O <=> Urate + NADH + H+ (R02103, EC 1.17.1.4). Catalysed by xanthine dehydrogenase YagS FAD-binding subunit: Adeh_0339.

Reaction sequence 60 (genes listed for only part of it):
Step 1: L-Tryptophan <=> L-Formylkynurenine. L-Tryptophan + Oxygen <=> L-Formylkynurenine (R00678, EC 1.13.11.11). Catalysed by tryptophan 2,3-dioxygenase: Adeh_3165.
Step 2: L-Formylkynurenine <=> L-Kynurenine. Reaction R01959. No gene is listed for this step.
Step 3: L-Kynurenine <=> 3-Hydroxy-L-kynurenine. Reaction R01960. No gene is listed for this step.
Step 4: 3-Hydroxy-L-kynurenine <=> 3-Hydroxyanthranilate. 3-Hydroxy-L-kynurenine + H2O <=> 3-Hydroxyanthranilate + L-Alanine (R02668, EC 3.7.1.3). Catalysed by kynureninase: Adeh_3164.
Step 5: 3-Hydroxyanthranilate <=> 2-Amino-3-carboxymuconate semialdehyde. Reaction R02665. No gene is listed for this step.
Step 6: 2-Amino-3-carboxymuconate semialdehyde <=> Quinolinate. Quinolinate + H2O <=> 2-Amino-3-carboxymuconate semialdehyde (R04293). Non-enzymatic.
Step 7: Quinolinate <=> Nicotinate D-ribonucleotide. Reaction R03348 (Adeh_2389), as in step 3 of reaction sequence 15.
Step 8: Nicotinate D-ribonucleotide <=> Deamino-NAD+. Reaction R03005 (Adeh_2409), as in step 4 of reaction sequence 15.
Step 9: Deamino-NAD+ <=> NAD+. Reaction R00189 (Adeh_2788), as in step 5 of reaction sequence 15. Alternatively: Reaction R00257 (Adeh_0285), as in step 5 of reaction sequence 15.

Reaction sequence 61 (genes listed for only part of it):
Step 1: Sulfur-carrier protein <=> Adenylyl-[sulfur-carrier protein]. Reaction R07459. No gene is listed for this step.
Step 2: Adenylyl-[sulfur-carrier protein] <=> Thiocarboxy-[sulfur-carrier protein]. Reaction R07461. No gene is listed for this step.
Step 3: New starting compound: Glycine <=> Iminoglycine. Glycine + Oxygen <=> Iminoglycine + Hydrogen peroxide (R07463, EC 1.4.3.19). Catalysed by glycine oxidase: Adeh_0139.
Step 4: 1-Deoxy-D-xylulose 5-phosphate + Iminoglycine + Thiocarboxy-[sulfur-carrier protein] <=> 2-[(2R,5Z)-2-Carboxy-4-methylthiazol-5(2H)-ylidene]ethyl phosphate. 1-Deoxy-D-xylulose 5-phosphate + Iminoglycine + Thiocarboxy-[sulfur-carrier protein] <=> 2-[(2R,5Z)-2-Carboxy-4-methylthiazol-5(2H)-ylidene]ethyl phosphate + Sulfur-carrier protein + 2 H2O (R10247, EC 2.8.1.10). Catalysed by thiazole synthase: Adeh_2518.
Step 5: 2-[(2R,5Z)-2-Carboxy-4-methylthiazol-5(2H)-ylidene]ethyl phosphate <=> 2-(2-Carboxy-4-methylthiazol-5-yl)ethyl phosphate. Reaction R09977. No gene is listed for this step.
Step 6: New starting compound: Aminoimidazole ribotide <=> 4-Amino-2-methyl-5-(phosphooxymethyl)pyrimidine. Aminoimidazole ribotide + S-Adenosyl-L-methionine <=> 4-Amino-2-methyl-5-(phosphooxymethyl)pyrimidine + 5'-Deoxyadenosine + L-Methionine + Formate + CO (R03472, EC 4.1.99.17). Catalysed by phosphomethylpyrimidine synthase: Adeh_1643.
Step 7: 4-Amino-2-methyl-5-(phosphooxymethyl)pyrimidine <=> 4-Amino-5-hydroxymethyl-2-methylpyrimidine diphosphate. ATP + 4-Amino-2-methyl-5-(phosphooxymethyl)pyrimidine <=> ADP + 4-Amino-5-hydroxymethyl-2-methylpyrimidine diphosphate (R04509, EC 2.7.4.7). Catalysed by hydroxymethylpyrimidine/phosphomethylpyrimidine kinase: Adeh_2049.
Step 8: 4-Amino-5-hydroxymethyl-2-methylpyrimidine diphosphate + 2-(2-Carboxy-4-methylthiazol-5-yl)ethyl phosphate <=> Thiamin monophosphate. 4-Amino-5-hydroxymethyl-2-methylpyrimidine diphosphate + 2-(2-Carboxy-4-methylthiazol-5-yl)ethyl phosphate <=> Thiamin monophosphate + Diphosphate + CO2 (R10712, EC 2.5.1.3). Catalysed by thiamine-phosphate pyrophosphorylase: Adeh_0075, Adeh_2516.
Step 9: Thiamin monophosphate <=> Thiamin diphosphate. ATP + Thiamin monophosphate <=> ADP + Thiamin diphosphate (R00617, EC 2.7.4.16). Catalysed by thiamine-monophosphate kinase: Adeh_4320.

Reaction sequence 62:
Step 1: L-Tyrosine <=> 3-(4-Hydroxyphenyl)pyruvate. L-Tyrosine + 2-Oxoglutarate <=> 3-(4-Hydroxyphenyl)pyruvate + L-Glutamate (R00734, EC 2.6.1.1, 2.6.1.9). Catalysed by aspartate aminotransferase: Adeh_1731; histidinol-phosphate aminotransferase: Adeh_4103; aspartate aminotransferase: Adeh_0533, Adeh_2315.
Step 2: 3-(4-Hydroxyphenyl)pyruvate <=> Homogentisate. 3-(4-Hydroxyphenyl)pyruvate + Oxygen <=> Homogentisate + CO2 (R02521, EC 1.13.11.27). Catalysed by 4-hydroxyphenylpyruvate dioxygenase: Adeh_3422.
Step 3: Homogentisate <=> 4-Maleylacetoacetate. Homogentisate + Oxygen <=> 4-Maleylacetoacetate (R02519, EC 1.13.11.5). Catalysed by homogentisate 1,2-dioxygenase: Adeh_3423.
Step 4: 4-Maleylacetoacetate <=> 4-Fumarylacetoacetate (R03181, EC 5.2.1.2). Catalysed by maleylacetoacetate isomerase: Adeh_3421.
Step 5: 4-Fumarylacetoacetate <=> Acetoacetate + Fumarate. Acetoacetate + Fumarate <=> 4-Fumarylacetoacetate + H2O (R01364, EC 3.7.1.2). Catalysed by fumarylacetoacetate (FAA) hydrolase: Adeh_3420.

Reaction sequence 63 (genes listed for only part of it):
Step 1: D-Erythrose 4-phosphate <=> 4-Phospho-D-erythronate. Reaction R01825. No gene is listed for this step.
Step 2: 4-Phospho-D-erythronate <=> 2-Oxo-3-hydroxy-4-phosphobutanoate. Reaction R04210. No gene is listed for this step.
Step 3: 2-Oxo-3-hydroxy-4-phosphobutanoate <=> O-Phospho-4-hydroxy-L-threonine. O-Phospho-4-hydroxy-L-threonine + 2-Oxoglutarate <=> 2-Oxo-3-hydroxy-4-phosphobutanoate + L-Glutamate (R05085, EC 2.6.1.52). Catalysed by phosphoserine aminotransferase: Adeh_2622.
Step 4: O-Phospho-4-hydroxy-L-threonine <=> 2-Amino-3-oxo-4-phosphonooxybutyrate. O-Phospho-4-hydroxy-L-threonine + NAD+ <=> 2-Amino-3-oxo-4-phosphonooxybutyrate + NADH + H+ (R05681, EC 1.1.1.262). Catalysed by 4-hydroxythreonine-4-phosphate dehydrogenase: Adeh_4336.
Step 5: 2-Amino-3-oxo-4-phosphonooxybutyrate <=> 3-Amino-2-oxopropyl phosphate. 2-Amino-3-oxo-4-phosphonooxybutyrate <=> 3-Amino-2-oxopropyl phosphate + CO2 (R07406, EC 1.1.1.262). Catalysed by 4-hydroxythreonine-4-phosphate dehydrogenase: Adeh_4336.
Step 6: 3-Amino-2-oxopropyl phosphate <=> Pyridoxine phosphate. 3-Amino-2-oxopropyl phosphate + 1-Deoxy-D-xylulose 5-phosphate <=> Pyridoxine phosphate + Orthophosphate + 2 H2O (R05838, EC 2.6.99.2). Catalysed by pyridoxine 5-phosphate synthase: Adeh_1500.
Step 7: Pyridoxine phosphate <=> Pyridoxal phosphate. Pyridoxine phosphate + Oxygen <=> Hydrogen peroxide + Pyridoxal phosphate (R00278, EC 1.4.3.5). Catalysed by pyridoxamine 5'-phosphate oxidase: Adeh_1455.

Reaction sequence 64 (genes listed for only part of it):
Step 1: Oxaloacetate + Propanoyl-CoA <=> 2-Methylcitrate. Reaction R00931. No gene is listed for this step.
Step 2: 2-Methylcitrate <=> 2-Methyl-trans-aconitate. Reaction R11263. No gene is listed for this step.
Step 3: 2-Methyl-trans-aconitate <=> (Z)-But-2-ene-1,2,3-tricarboxylate. Reaction R11264. No gene is listed for this step.
Step 4: (Z)-But-2-ene-1,2,3-tricarboxylate <=> (2S,3R)-3-Hydroxybutane-1,2,3-tricarboxylate. (2S,3R)-3-Hydroxybutane-1,2,3-tricarboxylate <=> (Z)-But-2-ene-1,2,3-tricarboxylate + H2O (R04425, EC 4.2.1.99). Catalysed by aconitate hydratase 2 / 2-methylisocitrate dehydratase: Adeh_1179; aconitate hydratase A / 2-methylisocitrate dehydratase: Adeh_3665.
Step 5: (2S,3R)-3-Hydroxybutane-1,2,3-tricarboxylate <=> Succinate. (2S,3R)-3-Hydroxybutane-1,2,3-tricarboxylate <=> Pyruvate + Succinate (R00409, EC 4.1.3.30). Catalysed by isocitrate/methylisocitrate lyase: Adeh_2221.
Step 6: Succinate <=> Fumarate. Reaction R02164 (Adeh_2637, Adeh_2933, Adeh_2638, Adeh_2932, Adeh_2636, Adeh_2934), as in step 8 of reaction sequence 3.
Step 7: Fumarate <=> (S)-Malate. Reaction R01082 (Adeh_2068, Adeh_0264, Adeh_2602), as in step 9 of reaction sequence 3.
Step 8: (S)-Malate <=> Oxaloacetate. Reaction R00342 (Adeh_1626, Adeh_2226), as in step 10 of reaction sequence 3.

Reaction sequence 65 (genes listed for only part of it):
Step 1: L-Leucine <=> 4-Methyl-2-oxopentanoate. L-Leucine + 2-Oxoglutarate <=> 4-Methyl-2-oxopentanoate + L-Glutamate (R01090, EC 2.6.1.42). Catalysed by branched-chain amino acid aminotransferase: Adeh_1052, Adeh_2654, Adeh_3428.
Step 2: 4-Methyl-2-oxopentanoate + Enzyme N6-(lipoyl)lysine => [Dihydrolipoyllysine-residue (2-methylpropanoyl)transferase] S-(3-methylbutanoyl)dihydrolipoyllysine. Reaction R07601 then R07602. No gene is listed for this step.
Step 3: [Dihydrolipoyllysine-residue (2-methylpropanoyl)transferase] S-(3-methylbutanoyl)dihydrolipoyllysine <=> 3-Methylbutanoyl-CoA + Enzyme N6-(dihydrolipoyl)lysine. Reaction R04097. No gene is listed for this step.
Step 4: Enzyme N6-(dihydrolipoyl)lysine <=> Enzyme N6-(lipoyl)lysine. Reaction R07618 (Adeh_1822), as in step 6 of reaction sequence 3.
Step 5: From the product of step 3: 3-Methylbutanoyl-CoA <=> 3-Methylcrotonyl-CoA. 3-Methylbutanoyl-CoA + FAD <=> 3-Methylcrotonyl-CoA + FADH2 (R04095, EC 1.3.8.7). Catalysed by acyl-CoA dehydrogenase: Adeh_1132.
Step 6: 3-Methylcrotonyl-CoA <=> 3-Methylglutaconyl-CoA. Reaction R04138. No gene is listed for this step.
Step 7: 3-Methylglutaconyl-CoA <=> (S)-3-Hydroxy-3-methylglutaryl-CoA. Reaction R02085. No gene is listed for this step.
Step 8: (S)-3-Hydroxy-3-methylglutaryl-CoA <=> Acetoacetate. (S)-3-Hydroxy-3-methylglutaryl-CoA <=> Acetyl-CoA + Acetoacetate (R01360, EC 4.1.3.4). Catalysed by hydroxymethylglutaryl-CoA lyase: Adeh_1644.

Reaction sequence 66 (genes listed for only part of it):
Step 1: L-Histidine <=> Urocanate. L-Histidine <=> Urocanate + Ammonia (R01168, EC 4.3.1.3). Catalysed by histidine ammonia-lyase: Adeh_1814.
Step 2: Urocanate <=> 4-Imidazolone-5-propanoate. 4-Imidazolone-5-propanoate <=> Urocanate + H2O (R02914, EC 4.2.1.49). Catalysed by urocanate hydratase: Adeh_1508.
Step 3: 4-Imidazolone-5-propanoate <=> N-Formimino-L-glutamate. 4-Imidazolone-5-propanoate + H2O <=> N-Formimino-L-glutamate (R02288, EC 3.5.2.7). Catalysed by imidazolonepropionase: Adeh_1507.
Step 4: N-Formimino-L-glutamate <=> N-Formyl-L-glutamate. N-Formimino-L-glutamate + H2O <=> N-Formyl-L-glutamate + Ammonia (R02286, EC 3.5.3.13). Catalysed by formimidoylglutamate deiminase: Adeh_0569.
Step 5: N-Formyl-L-glutamate <=> L-Glutamate. Reaction R00525. No gene is listed for this step.

Reaction sequence 67 (genes listed for only part of it):
Step 1: Nitrate <=> Nitrite. Reaction R00798 (Adeh_2170, Adeh_2171, Adeh_2173, Adeh_0908), as in step 1 of reaction sequence 30.
* Alternative to step 1: Nitrate <=> Nitrite. Reaction R03071 (Adeh_0908), as in step 1 of reaction sequence 30.
Step 2: Nitrite <=> Nitric oxide. Reaction R00783 or R00785. No gene is listed for this step.
Step 3: Nitric oxide <=> Nitrous oxide. 2 Nitric oxide + 2 Ferrocytochrome c + 2 H+ <=> Nitrous oxide + 2 Ferricytochrome c + H2O (R00294, EC 1.7.2.5). Catalysed by nitric oxide reductase subunit B: Adeh_1403, Adeh_3178, Adeh_3720.
Step 4: Nitrous oxide <=> Nitrogen. Nitrogen + 2 Ferricytochrome c + H2O <=> Nitrous oxide + 2 Ferrocytochrome c + 2 H+ (R02804, EC 1.7.2.4). Catalysed by nitrous-oxide reductase: Adeh_2402.

Reaction sequence 68 (genes listed for only part of it):
Step 1: Chorismate <=> 3-[(1-Carboxyvinyl)oxy]benzoate. Reaction R10666. No gene is listed for this step.
Step 2: 3-[(1-Carboxyvinyl)oxy]benzoate <=> 6-Amino-6-deoxyfutalosine. S-Adenosyl-L-methionine + 3-[(1-Carboxyvinyl)oxy]benzoate + H2O <=> 6-Amino-6-deoxyfutalosine + L-Methionine + HCO3- (R10667, EC 2.5.1.120). Catalysed by aminodeoxyfutalosine synthase: Adeh_0372.
Step 3: 6-Amino-6-deoxyfutalosine <=> Futalosine. 6-Amino-6-deoxyfutalosine + H2O <=> Futalosine + Ammonia (R10695, EC 3.5.4.40). Catalysed by aminodeoxyfutalosine deaminase: Adeh_0370.
Step 4: Futalosine <=> Dehypoxanthine futalosine. Reaction R08587. No gene is listed for this step.
Step 5: Dehypoxanthine futalosine <=> Cyclic dehypoxanthine futalosine. Dehypoxanthine futalosine + S-Adenosyl-L-methionine <=> Cyclic dehypoxanthine futalosine + 5'-Deoxyadenosine + L-Methionine (R08588, EC 1.21.98.1). Catalysed by cyclic dehypoxanthinyl futalosine synthase: Adeh_0371.
Step 6: Cyclic dehypoxanthine futalosine <=> 1,4-Dihydroxy-6-naphthoate. Cyclic dehypoxanthine futalosine <=> 1,4-Dihydroxy-6-naphthoate + Glycerone (R08589, EC 4.1.99.29). Catalysed by 5,8-dihydroxy-2-naphthoate synthase: Adeh_2176.

Reaction sequence 69:
Step 1: Chorismate <=> Prephenate (R01715, EC 5.4.99.5). Catalysed by chorismate mutase: Adeh_0182.
Step 2: Prephenate <=> Phenylpyruvate. Prephenate <=> Phenylpyruvate + H2O + CO2 (R01373, EC 4.2.1.51). Catalysed by prephenate dehydratase: Adeh_1779.
Step 3: Phenylpyruvate <=> L-Phenylalanine. L-Phenylalanine + 2-Oxoglutarate <=> Phenylpyruvate + L-Glutamate (R00694, EC 2.6.1.1, 2.6.1.9). Catalysed by aspartate aminotransferase: Adeh_1731; histidinol-phosphate aminotransferase: Adeh_4103; aspartate aminotransferase: Adeh_0533, Adeh_2315.

Reaction sequence 70 (genes listed for only part of it):
Step 1: L-Arginine <=> Agmatine. L-Arginine <=> Agmatine + CO2 (R00566, EC 4.1.1.19). Catalysed by arginine decarboxylase: Adeh_1896.
Step 2: Agmatine <=> Putrescine. Agmatine + H2O <=> Putrescine + Urea (R01157, EC 3.5.3.11). Catalysed by agmatinase: Adeh_2584, Adeh_4101.
Step 3: New starting compound: S-Adenosyl-L-methionine <=> S-Adenosylmethioninamine. Reaction R00178. No gene is listed for this step.
Step 4: S-Adenosylmethioninamine + Putrescine <=> Spermidine. S-Adenosylmethioninamine + Putrescine <=> 5'-Methylthioadenosine + Spermidine (R01920, EC 2.5.1.16). Catalysed by spermidine synthase: Adeh_1209, Adeh_3062.

Reaction sequence 71 (genes listed for only part of it):
Step 1: Tetrahydrofolate <=> 5,10-Methylenetetrahydrofolate. Reaction R00945 (Adeh_2744), as in step 1 of reaction sequence 57.
Step 2: 5,10-Methylenetetrahydrofolate <=> 5,10-Methenyltetrahydrofolate. 5,10-Methylenetetrahydrofolate + NADP+ <=> 5,10-Methenyltetrahydrofolate + NADPH (R01220, EC 1.5.1.5). Catalysed by methylenetetrahydrofolate dehydrogenase (NADP+) / methenyltetrahydrofolate cyclohydrolase: Adeh_1247.
Step 3: 5,10-Methenyltetrahydrofolate <=> 10-Formyltetrahydrofolate. 5,10-Methenyltetrahydrofolate + H2O <=> 10-Formyltetrahydrofolate + H+ (R01655, EC 3.5.4.9). Catalysed by methylenetetrahydrofolate dehydrogenase (NADP+) / methenyltetrahydrofolate cyclohydrolase: Adeh_1247.
Step 4: 10-Formyltetrahydrofolate <=> Tetrahydrofolate. Reaction R00943. No gene is listed for this step.

Reaction sequence 72:
Step 1: Propanoyl-CoA <=> (S)-Methylmalonyl-CoA. ATP + Propanoyl-CoA + HCO3- <=> ADP + Orthophosphate + (S)-Methylmalonyl-CoA (R01859, EC 6.4.1.3). Catalysed by propionyl-CoA carboxylase beta subunit: Adeh_0250.
Step 2: (S)-Methylmalonyl-CoA <=> (R)-Methylmalonyl-CoA. (R)-Methylmalonyl-CoA <=> (S)-Methylmalonyl-CoA (R02765, EC 5.1.99.1). Catalysed by methylmalonyl-CoA/ethylmalonyl-CoA epimerase: Adeh_4074.
Step 3: (R)-Methylmalonyl-CoA <=> Succinyl-CoA (R00833, EC 5.4.99.2). Catalysed by methylmalonyl-CoA mutase, N-terminal domain: Adeh_0259, Adeh_1834; methylmalonyl-CoA mutase, C-terminal domain: Adeh_1832.

Reaction sequence 73 (genes listed for only part of it):
Step 1: Pyruvate <=> (R)-2-Methylmalate. Reaction R07399. No gene is listed for this step.
Step 2: (R)-2-Methylmalate <=> 2-Methylmaleate. (R)-2-Methylmalate <=> 2-Methylmaleate + H2O (R03896, EC 4.2.1.35). Catalysed by 3-isopropylmalate/(R)-2-methylmalate dehydratase large subunit: Adeh_1980; 3-isopropylmalate/(R)-2-methylmalate dehydratase small subunit: Adeh_1979.
Step 3: 2-Methylmaleate <=> D-erythro-3-Methylmalate. 2-Methylmaleate + H2O <=> D-erythro-3-Methylmalate (R03898, EC 4.2.1.35). Catalysed by 3-isopropylmalate/(R)-2-methylmalate dehydratase large subunit: Adeh_1980; 3-isopropylmalate/(R)-2-methylmalate dehydratase small subunit: Adeh_1979.
Step 4: D-erythro-3-Methylmalate <=> 2-Oxobutanoate. 2-Oxobutanoate + CO2 + NADH + H+ <=> D-erythro-3-Methylmalate + NAD+ (R00994, EC 1.1.1.85). Catalysed by 3-isopropylmalate dehydrogenase: Adeh_2070.

Reaction sequence 74 (genes listed for only part of it):
Step 1: GMP <=> Guanosine. GMP + H2O <=> Guanosine + Orthophosphate (R01227, EC 3.1.3.5). Catalysed by 5'/3'-nucleotidase: Adeh_0753; 5'-nucleotidase / UDP-sugar diphosphatase: Adeh_3107.
Step 2: Guanosine <=> Guanine. Guanosine + Orthophosphate <=> Guanine + alpha-D-Ribose 1-phosphate (R02147, EC 2.4.2.1). Catalysed by purine-nucleoside phosphorylase: Adeh_0618; purine-nucleoside phosphorylase: Adeh_2522; purine-nucleoside/S-methyl-5'-thioadenosine phosphorylase / adenosine deaminase: Adeh_2703.
Step 3: Guanine <=> Xanthine. Reaction R01676. No gene is listed for this step.
Step 4: Xanthine <=> Urate. Reaction R02103 (Adeh_0339), as in step 7 of reaction sequence 59.

Reaction sequence 75 (genes listed for only part of it):
Step 1: 5-(2-Hydroxyethyl)-4-methylthiazole <=> 4-Methyl-5-(2-phosphooxyethyl)thiazole. Reaction R04448. No gene is listed for this step.
Step 2: New starting compound: 4-Amino-5-hydroxymethyl-2-methylpyrimidine <=> 4-Amino-2-methyl-5-(phosphooxymethyl)pyrimidine. ATP + 4-Amino-5-hydroxymethyl-2-methylpyrimidine <=> ADP + 4-Amino-2-methyl-5-(phosphooxymethyl)pyrimidine (R03471, EC 2.7.1.49). Catalysed by hydroxymethylpyrimidine/phosphomethylpyrimidine kinase: Adeh_2049.
Step 3: 4-Amino-2-methyl-5-(phosphooxymethyl)pyrimidine <=> 4-Amino-5-hydroxymethyl-2-methylpyrimidine diphosphate. Reaction R04509 (Adeh_2049), as in step 7 of reaction sequence 61.
Step 4: 4-Amino-5-hydroxymethyl-2-methylpyrimidine diphosphate + 4-Methyl-5-(2-phosphooxyethyl)thiazole <=> Thiamin monophosphate. 4-Amino-5-hydroxymethyl-2-methylpyrimidine diphosphate + 4-Methyl-5-(2-phosphooxyethyl)thiazole <=> Diphosphate + Thiamin monophosphate (R03223, EC 2.5.1.3). Catalysed by thiamine-phosphate pyrophosphorylase: Adeh_0075, Adeh_2516.

Reaction sequence 76 (genes listed for only part of it):
Step 1: 3-Phospho-D-glycerate <=> 3-Phosphonooxypyruvate. 3-Phospho-D-glycerate + NAD+ <=> 3-Phosphonooxypyruvate + NADH + H+ (R01513, EC 1.1.1.95). Catalysed by D-3-phosphoglycerate dehydrogenase / 2-oxoglutarate reductase: Adeh_1262, Adeh_2960.
Step 2: 3-Phosphonooxypyruvate <=> O-Phospho-L-serine. O-Phospho-L-serine + 2-Oxoglutarate <=> 3-Phosphonooxypyruvate + L-Glutamate (R04173, EC 2.6.1.52). Catalysed by phosphoserine aminotransferase: Adeh_2622.
Step 3: O-Phospho-L-serine <=> L-Serine. Reaction R00582. No gene is listed for this step.

Reaction sequence 77 (genes listed for only part of it):
Step 1: Dimethylallyl diphosphate + Isopentenyl diphosphate <=> Geranyl diphosphate. Dimethylallyl diphosphate + Isopentenyl diphosphate <=> Diphosphate + Geranyl diphosphate (R01658, EC 2.5.1.1). Catalysed by farnesyl diphosphate synthase: Adeh_1096.
Step 2: Geranyl diphosphate + Isopentenyl diphosphate <=> trans,trans-Farnesyl diphosphate. Geranyl diphosphate + Isopentenyl diphosphate <=> Diphosphate + trans,trans-Farnesyl diphosphate (R02003, EC 2.5.1.10). Catalysed by farnesyl diphosphate synthase: Adeh_1096.
Step 3: trans,trans-Farnesyl diphosphate + Isopentenyl diphosphate <=> Geranylgeranyl diphosphate. Reaction R02061. No gene is listed for this step.

Reaction sequence 78 (genes listed for only part of it):
Step 1: D-Galactose <=> alpha-D-Galactose. Reaction R10619. No gene is listed for this step.
Step 2: alpha-D-Galactose <=> alpha-D-Galactose 1-phosphate. Reaction R01092. No gene is listed for this step.
Step 3: alpha-D-Galactose 1-phosphate + UDP-glucose <=> UDP-alpha-D-galactose + D-Glucose 1-phosphate. UDP-glucose + alpha-D-Galactose 1-phosphate <=> D-Glucose 1-phosphate + UDP-alpha-D-galactose (R00955, EC 2.7.7.12). Catalysed by UDPglucose--hexose-1-phosphate uridylyltransferase: Adeh_0134.
Step 4: UDP-alpha-D-galactose <=> UDP-glucose. UDP-glucose <=> UDP-alpha-D-galactose (R00291, EC 5.1.3.2). Catalysed by UDP-glucose 4-epimerase: Adeh_0423, Adeh_1954.

Reaction sequence 79:
Step 1: Starch <=> D-Glucose 1-phosphate. Starch + Orthophosphate <=> Amylose + D-Glucose 1-phosphate (R02111, EC 2.4.1.1). Catalysed by glycogen phosphorylase: Adeh_0864; 4-alpha-glucanotransferase: Adeh_0294, Adeh_3001.
Step 2: D-Glucose 1-phosphate <=> D-Glucose 6-phosphate (R08639, EC 5.4.2.2). Catalysed by phosphoglucomutase: Adeh_2029; phosphomannomutase / phosphoglucomutase: Adeh_0160.

Further reactions:
* (25R)-3alpha,7alpha,12alpha-Trihydroxy-5beta-cholestan-26-oyl-CoA <=> (25S)-3alpha,7alpha,12alpha-Trihydroxy-5beta-cholestan-26-oyl-CoA (R08734, EC 5.1.99.4). Catalysed by alpha-methylacyl-CoA racemase: Adeh_2342.
* (25R)-3alpha,7alpha-Dihydroxy-5beta-cholestanoyl-CoA <=> (25S)-3alpha,7alpha-Dihydroxy-5beta-cholestanoyl-CoA (R08739, EC 5.1.99.4). Catalysed by alpha-methylacyl-CoA racemase: Adeh_2342.
* 3-Oxopropanoate <=> 3-Hydroxypropanoate. 3-Hydroxypropanoate + NADP+ <=> 3-Oxopropanoate + NADPH + H+ (R09289, EC 1.1.1.-). Catalysed by 3-hydroxy acid dehydrogenase / malonic semialdehyde reductase: Adeh_1070.
* 3-Hydroxypropionyl-CoA <=> Propenoyl-CoA. 3-Hydroxypropionyl-CoA <=> Propenoyl-CoA + H2O (R03045, EC 4.2.1.17). Catalysed by 3-hydroxyacyl-CoA dehydrogenase / enoyl-CoA hydratase / 3-hydroxybutyryl-CoA epimerase: Adeh_0408.
* Propenoyl-CoA <=> Propanoyl-CoA. Propanoyl-CoA + NADP+ <=> Propenoyl-CoA + NADPH + H+ (R00919, EC 1.3.1.-). Catalysed by acrylyl-CoA reductase (NADPH): Adeh_2535.
* 2-Hydroxymuconate <=> gamma-Oxalocrotonate (R03966, EC 5.3.2.6). Catalysed by 4-oxalocrotonate tautomerase: Adeh_0310.
* 2-Hydroxy-5-methyl-cis,cis-muconate <=> 2-Oxo-5-methyl-cis-muconate (R05389, EC 5.3.2.6). Catalysed by 4-oxalocrotonate tautomerase: Adeh_0310.
* 3-Oxo-OPC8-CoA <=> OPC6-CoA. OPC6-CoA + Acetyl-CoA <=> CoA + 3-Oxo-OPC8-CoA (R07891, EC 2.3.1.16). Catalysed by acetyl-CoA acyltransferase: Adeh_0359, Adeh_0407.
* 3-Oxo-OPC6-CoA <=> OPC4-CoA. OPC4-CoA + Acetyl-CoA <=> CoA + 3-Oxo-OPC6-CoA (R07895, EC 2.3.1.16). Catalysed by acetyl-CoA acyltransferase: Adeh_0359, Adeh_0407.
* 3-Oxo-OPC4-CoA <=> (+)-7-Isojasmonic acid CoA. (+)-7-Isojasmonic acid CoA + Acetyl-CoA <=> CoA + 3-Oxo-OPC4-CoA (R07899, EC 2.3.1.16). Catalysed by acetyl-CoA acyltransferase: Adeh_0359, Adeh_0407.
* 2-Oxoglutarate + Acetyl-CoA <=> (R)-2-Hydroxybutane-1,2,4-tricarboxylate. Acetyl-CoA + H2O + 2-Oxoglutarate <=> (R)-2-Hydroxybutane-1,2,4-tricarboxylate + CoA (R00271, EC 2.3.3.14). Catalysed by homocitrate synthase: Adeh_1436.
* (R)-3-Hydroxybutanoyl-CoA <=> Crotonoyl-CoA. (R)-3-Hydroxybutanoyl-CoA <=> Crotonoyl-CoA + H2O (R03027, EC 4.2.1.55). Catalysed by 3-hydroxybutyryl-CoA dehydratase: Adeh_2686.
* (2S)-Ethylmalonyl-CoA <=> (2R)-Ethylmalonyl-CoA (R09979, EC 5.1.99.1). Catalysed by methylmalonyl-CoA/ethylmalonyl-CoA epimerase: Adeh_4074.

Name of this pathway: Metabolic pathways - Anaeromyxobacter dehalogenans 2CP-C
KEGG pathway ade01100
